iEC042_1314 (pascalaldo/bigg_models_data): Pyruvate Metabolism
Organism: an organism or community that the file does not name
11 reactions and 38 genes.

- Acetate + ATP <-> Acetyl phosphate + ADP in the cytosol. acetate kinase (EC 2.7.2.1, 2.7.2.15), encoded by EC042_3407 or EC042_2537 or EC042_2016.
- Acetyl-CoA + Phosphate <-> Acetyl phosphate + CoA in the cytosol. phosphotransacetylase (EC 2.3.1.8), encoded by EC042_2538 or EC042_2657.
- Acetate + ATP + CoA -> Acetyl-CoA + Diphosphate + AMP in the cytosol. acetyl-CoA synthetase (EC 6.2.1.1), encoded by EC042_4440.
- NAD+ + CoA + Acetaldehyde <-> Acetyl-CoA + NADH + H+ in the cytosol. acetaldehyde dehydrogenase (acetylating) (EC 1.2.1.10), encoded by EC042_0388 or EC042_1294.
- 2 flavodoxin semi oxidized + Pyruvate + CoA <-> Acetyl-CoA + 2 Flavodoxin reduced + CO2 + H+ in the cytosol. pyruvate synthase, encoded by (EC042_0712 and EC042_1524) or (EC042_3106 and EC042_1524).
- NAD+ + Ethanol <-> NADH + Acetaldehyde + H+ in the cytosol. alcohol dehydrogenase (ethanol) (EC 1.1.1.1, 1.1.1.71), encoded by EC042_1611 or EC042_1294 or EC042_0393.
- D-Lactate + NAD+ <-> NADH + Pyruvate + H+ in the cytosol. D-lactate dehydrogenase (EC 1.1.1.28), encoded by EC042_2366 or EC042_1527.
- Pyruvate + CoA -> Acetyl-CoA + Formate in the cytosol. pyruvate formate lyase (EC 2.3.1.54), encoded by (EC042_0992 and EC042_0993) or (EC042_0992 and EC042_3406) or (EC042_4326 and EC042_4327) or ((EC042_0992 and EC042_0993) and EC042_2785).
- H+ + Formate -> H2 + CO2 in the cytosol. Formate-hydrogen lyase, encoded by (EC042_4450 and (EC042_2682 and EC042_2683 and EC042_2684 and EC042_2685 and EC042_2686 and EC042_2687 and EC042_2688 and EC042_2689 and EC042_2690 and EC042_2691)) or (EC042_4450 and (EC042_2913 and EC042_2914 and EC042_2688 and EC042_2916 and EC042_2917 and EC042_2918)). Closed in the default model.
- flavodoxin-oxidized + Pyruvate + CoA + H+ -> Acetyl-CoA + flavodoxin-reduced + CO2 in the cytosol. Pyruvate flavodoxin oxidoreductase (EC 1.2.7.-, 1.2.7.1), encoded by (EC042_0712 and EC042_1524) or (EC042_3106 and EC042_1524).
- Oxaloacetate + H+ -> Pyruvate + CO2 in the cytosol. oxaloacetate decarboxylase (EC 1.1.1.38, 1.1.1.40, 4.1.1.3), encoded by EC042_2017.